1639133.19 (emmamglass/ProbioticsAndWomensHealth): Glycolysis / Gluconeogenesis
Organism: Citrobacter portucalensis
36 reactions and 83 genes.
The model file names no subsystems; reactions are grouped by the subsystem or pathway that their identifiers have in BiGG, VMH, KEGG or MetaCyc, so a group may be only a fragment of its pathway.
Gene identifiers with a prefix, such as dsd:GD606_04755, appear to be sequence matches in KEGG and can belong to other species.

1. 3-PGK, EC 2.7.2.3
   3-Phosphoglycerate + ATP ⇌ 1,3-Bisphospho-D-glycerate + ADP  (cytosol)
   Genes: dsd:GD606_04755 or cyo:CD187_04160

2. 3-phosphoglyceraldehyde dehydrogenase, EC 1.2.1.12, 1.2.1.59
   NAD + Phosphate + Glyceraldehyde3-phosphate ⇌ NADH + H+ + 1,3-Bisphospho-D-glycerate  (cytosol)
   Genes: cfd:CFNIH1_16055 or cpot:FOB25_22895

3. Aldose 1-epimerase, EC 5.1.3.3
   D-Glucose ⇌ beta-D-Glucose  (cytosol)
   Genes: cpot:FOB25_10610 or cpot:FOB25_03885

4. Glucokinase, EC 2.7.1.1, 2.7.1.2
   ATP + beta-D-Glucose ⇌ ADP + H+ + beta-D-Glucose 6-phosphate  (cytosol)
   Genes: aon:DEH84_11885 or phs:C2L64_03465 or cyo:CD187_07340 or myl:C3E77_01360 or rdp:RD2015_3675 or hals:D7D81_05640 or rbn:RBXJA2T_07373 or rgu:A4W93_04245 or pmo:Pmob_0855

5. Salicin 6-phosphate glucohydrolase, EC 3.2.1.86
   Salicin-6P + H2O ⇌ Saligenin + beta-D-Glucose 6-phosphate  (cytosol)
   Genes: cpot:FOB25_15745 or cpot:FOB25_16695 or cyo:CD187_13555 or cpot:FOB25_11620 or cpot:FOB25_18010

6. Arbutin 6-phosphate glucohydrolase, EC 3.2.1.86
   Arbutin-6P + H2O ⇌ Quinol + beta-D-Glucose 6-phosphate  (cytosol)
   Genes: cpot:FOB25_15745 or cpot:FOB25_16695 or cyo:CD187_13555 or cpot:FOB25_11620 or cpot:FOB25_18010

7. Glucose-6-Phosphate Isomerase, EC 5.1.3.15, 5.3.1.9
   D-glucose-6-phosphate ⇌ beta-D-Glucose 6-phosphate  (cytosol)
   Genes: srh:BAY15_0072 or cpot:FOB25_01580 or splb:SFPGR_17730 or cpot:FOB25_09725

8. Glucose-6-Phosphate Isomerase, EC 5.3.1.9
   beta-D-Glucose 6-phosphate ⇌ D-fructose-6-phosphate  (cytosol)
   Genes: cpot:FOB25_09725

9. ALCOHOL-DEHYDROG-RXN, EC 1.1.1.1, 1.1.1.71
   Ethanol + NAD ⇌ Acetaldehyde + NADH + H+  (cytosol)
   Genes: snz:DC008_01095 or hya:HY04AAS1_1631 or cpot:FOB25_22285 or cif:AL515_02150 or trb:HB776_05105 or cyo:CD187_07060 or cyo:CD187_11385 or atu:Atu1595 or cpot:FOB25_12115 or reh:H16_B1699

10. Aldehyde Dehydrogenase, Putative / Antiquitin, Putative, EC 1.2.1.3, 1.2.1.4, 1.2.1.5
   H2O + NADP + Acetaldehyde ⇌ NADPH + Acetate + 2 H+  (cytosol)
   Genes: cpot:FOB25_12120

11. Acetyl-Coa Synthetase, EC 6.2.1.1
   ATP + CoA + Acetate → PPi + AMP + Acetyl-CoA + H+  (cytosol)
   Genes: lok:Loa_02491 or cpot:FOB25_09490 or hyb:Q5W_03760

12. pyruvate synthase, EC 1.2.7.-, 1.2.7.1
   CoA + Pyruvate + 2 Oxidizedferredoxin ⇌ CO2 + Acetyl-CoA + H+ + 2 Reducedferredoxin  (cytosol)
   Genes: cpot:FOB25_22795

13. DIHYDLIPACETRANS-RXN, EC 2.3.1.12
   Dihydrolipoamide + Acetyl-CoA ⇌ CoA + S-Acetyldihydrolipoamide  (cytosol)
   Genes: cyo:CD187_19945

14. 2-(alpha-Hydroxyethyl)thiamine diphosphate:lipoamide, EC 1.2.4.1
   Lipoamide + 2-Hydroxyethyl-ThPP ⇌ TPP + S-Acetyldihydrolipoamide  (cytosol)
   Genes: cpot:FOB25_07060

15. pyruvate dehydrogenase E1 component alpha subunit, EC 1.2.4.1, 2.2.1.6, 4.1.1.1
   Pyruvate + TPP + H+ → CO2 + 2-Hydroxyethyl-ThPP  (cytosol)
   Genes: cfd:CFNIH1_10100 or cpot:FOB25_11145 or rub:GBA63_11955 or cpot:FOB25_11540 or cpot:FOB25_07060 or msa:Mycsm_04004 or cbra:A6J81_16965 or cbra:A6J81_17420 or cpot:FOB25_07245

16. Acetate--Coa Ligase (Adp-Forming), EC 6.2.1.13
   ATP + CoA + Acetate ⇌ ADP + Phosphate + Acetyl-CoA  (cytosol)
   Genes: tag:Tagg_0726

17. Phosphoglucomutase, EC 5.4.2.2, 5.4.2.5
   Glucose-1-phosphate ⇌ D-glucose-6-phosphate  (cytosol)
   Genes: cyo:CD187_16805 or stur:STURON_00823

18. Itp:Oxaloacetate Carboxy-Lyase (Adding Itp; Phosphoenolpyruvate-Forming), EC 4.1.1.32
   Oxaloacetate + ITP → CO2 + Phosphoenolpyruvate + IDP  (cytosol)
   Genes: tbz:BK011_03200

19. Gtp:Oxaloacetate Carboxy-Lyase (Adding Gtp;Phosphoenolpyruvate-Forming), EC 4.1.1.32
   Oxaloacetate + GTP ⇌ CO2 + GDP + Phosphoenolpyruvate  (cytosol)
   Genes: tbz:BK011_03200

20. 14-3-2-protein, EC 4.2.1.11
   2-Phospho-D-glycerate ⇌ H2O + Phosphoenolpyruvate  (cytosol)
   Genes: cfd:CFNIH1_00835 or pfla:Pflav_081640

21. ATP:pyruvate 2-O-phosphotransferase, EC 2.7.1.40
   ADP + Phosphoenolpyruvate + H+ ⇌ ATP + Pyruvate  (cytosol)
   Genes: cbra:A6J81_01825 or cbra:A6J81_03080

22. (S)-Lactate:NAD+ oxidoreductase, EC 1.1.1.27
   NAD + L-Lactate ⇌ NADH + Pyruvate + H+  (cytosol)
   Genes: bpe:BP0379

23. ATP:oxaloacetate carboxy-lyase (transphosphorylating), EC 4.1.1.49
   ATP + Oxaloacetate ⇌ ADP + CO2 + Phosphoenolpyruvate  (cytosol)
   Genes: cyo:CD187_01575

24. Protein-N(pai)-phosphohistidine:sugar N(pai)-phosphotransferase, EC 2.7.1.69
   Salicin + Protein N-pros-phosphohistidine ⇌ Salicin-6P + Protein histidine  (cytosol)
   Genes: sty:STY2670 or cyo:CD187_05390

25. Protein-N(pai)-phosphohistidine:sugar N(pai)-phosphotransferase, EC 2.7.1.69
   Protein N-pros-phosphohistidine + ALPHA-D-GLUCOSE ⇌ 6-O-phosphonato-alpha-D-glucopyranose + Protein histidine  (cytosol)
   Genes: cyo:CD187_14425 or sty:STY2670 or cpot:FOB25_16305 or cpot:FOB25_00395

26. Protein-N(pai)-phosphohistidine:sugar N(pai)-phosphotransferase, EC 2.7.1.69
   Ursin + Protein N-pros-phosphohistidine ⇌ Arbutin-6P + Protein histidine  (cytosol)
   Genes: sty:STY2670 or cyo:CD187_05390

27. ATP:alpha-D-glucose 6-phosphotransferase, EC 2.7.1.1, 2.7.1.2
   ATP + ALPHA-D-GLUCOSE ⇌ ADP + H+ + 6-O-phosphonato-alpha-D-glucopyranose  (cytosol)
   Genes: aon:DEH84_11885 or phs:C2L64_03465 or cyo:CD187_07340 or myl:C3E77_01360 or rdp:RD2015_3675 or hals:D7D81_05640 or rbn:RBXJA2T_07373 or rgu:A4W93_04245 or pmo:Pmob_0855

28. RXN-6182, EC 5.3.1.9
   6-O-phosphonato-alpha-D-glucopyranose ⇌ 6-O-phosphonato-beta-D-fructofuranose  (cytosol)
   Genes: cpot:FOB25_09725

29. 6-phosphofructokinase, EC 2.7.1.11
   6-O-phosphonato-beta-D-fructofuranose + ATP ⇌ 1,6-di-O-phosphonato-beta-D-fructofuranose + ADP + H+  (cytosol)
   Genes: cpot:FOB25_10405 or cpot:FOB25_01285

30. 1,6-Diphosphofructose aldolase, EC 4.1.2.13
   1,6-di-O-phosphonato-beta-D-fructofuranose ⇌ Glycerone-phosphate + Glyceraldehyde3-phosphate  (cytosol)
   Genes: hor:Hore_18020 or cbra:A6J81_21440 or cyo:CD187_22140 or cyo:CD187_00410 or cyo:CD187_08615 or cpot:FOB25_11815

31. Triosephosphate Isomerase, EC 5.3.1.1
   Glyceraldehyde3-phosphate ⇌ Glycerone-phosphate  (cytosol)
   Genes: cyo:CD187_23095

32. D-fructose 1,6-diphosphatase, EC 3.1.3.11
   H2O + 1,6-di-O-phosphonato-beta-D-fructofuranose ⇌ Phosphate + 6-O-phosphonato-beta-D-fructofuranose  (cytosol)
   Genes: cpot:FOB25_10360 or cyo:CD187_21360

33. Alpha-D-Glucose-1-Phosphate Phosphohydrolase, EC 3.1.3.10
   H2O + Glucose-1-phosphate → Phosphate + ALPHA-D-GLUCOSE  (cytosol)
   Genes: cyo:CD187_23335 or cpot:FOB25_02790

34. 2-Phospho-D-glycerate 2,3-phosphomutase, EC 5.4.2.1, 5.4.2.11, 5.4.2.12
   3-Phosphoglycerate ⇌ 2-Phospho-D-glycerate  (cytosol)
   Genes: bco:Bcell_0229 or cyo:CD187_20575 or cbra:A6J81_09225 or cpot:FOB25_12010

35. Ethanol:Cytochrome C Oxidoreductase, EC 1.1.2.8
   Pyrroloquinoline-quinone + Ethanol → Acetaldehyde + PQQH2  (cytosol)
   Genes: sacg:FDZ84_00605

36. Enzyme N6-(Dihydrolipoyl)Lysine:Nad+ Oxidoreductase; Dihydrolipoyl Dehydrogenase, EC 1.8.1.4
   NAD + Dihydrolipoamide-E ⇌ Enzyme N6-(lipoyl)lysine + NADH + H+  (cytosol)
   Genes: cbra:A6J81_12800